A KEGG organism pathway
Organism: Nocardioides sp. JS614 (Prokaryotes > Bacteria > Actinomycetota > Nocardioides) (part 2 of 3)
Projected from a reference pathway through KEGG orthologs, so not all of it need apply to this organism.

Reaction sequence 14 (genes listed for only part of it)
4. 2-Hydroxycyclohexane-1-carbonyl-CoA <=> 2-Oxocyclohexane-1-carbonyl-CoA. 2-Hydroxycyclohexane-1-carbonyl-CoA + NAD+ <=> 2-Oxocyclohexane-1-carbonyl-CoA + NADH + H+ (R05582, EC 1.1.1.-). Catalysed by 2-hydroxycyclohexanecarboxyl-CoA dehydrogenase: Noca_3380, Noca_4297.
5. 2-Oxocyclohexane-1-carbonyl-CoA <=> Pimeloyl-CoA. Reaction R05592. No gene is listed for this step.

Reaction sequence 15 (genes listed for only part of it)
1. Catechol <=> cis,cis-Muconate. Catechol + Oxygen <=> cis,cis-Muconate (R00817, EC 1.13.11.1). Catalysed by catechol 1,2-dioxygenase: Noca_0836.
2. cis,cis-Muconate <=> (S)-5-Oxo-2,5-dihydrofuran-2-acetate. Reaction R06989. No gene is listed for this step.
3. (S)-5-Oxo-2,5-dihydrofuran-2-acetate <=> 2-Oxo-2,3-dihydrofuran-5-acetate (R06990, EC 5.3.3.4). Catalysed by muconolactone D-isomerase: Noca_0837.
4. 2-Oxo-2,3-dihydrofuran-5-acetate <=> 3-Oxoadipate. 2-Oxo-2,3-dihydrofuran-5-acetate + H2O <=> 3-Oxoadipate (R02991, EC 3.1.1.24). Catalysed by 3-oxoadipate enol-lactonase / 4-carboxymuconolactone decarboxylase: Noca_1011.

Further reactions
* Acetyl-CoA <=> Malonyl-CoA. ATP + Acetyl-CoA + HCO3- <=> ADP + Orthophosphate + Malonyl-CoA (R00742, EC 6.4.1.2). Catalysed by acetyl-CoA carboxylase biotin carboxyl carrier protein: Noca_0185, Noca_4108; acetyl-CoA/propionyl-CoA/long-chain acyl-CoA carboxylase, biotin carboxylase, biotin carboxyl carrier protein: Noca_0148, Noca_3510; acetyl-CoA/propionyl-CoA carboxylase carboxyl transferase subunit: Noca_1986.
* 3-Hydroxypropionyl-CoA <=> Propenoyl-CoA. 3-Hydroxypropionyl-CoA <=> Propenoyl-CoA + H2O (R03045, EC 4.2.1.17). Catalysed by enoyl-CoA hydratase: Noca_1521, Noca_1813; 3-hydroxyacyl-CoA dehydrogenase / enoyl-CoA hydratase / 3-hydroxybutyryl-CoA epimerase: Noca_4562.
* (3S)-Citramalyl-CoA <=> Acetyl-CoA + Pyruvate (R00237, EC 4.1.3.25). Catalysed by malyl-CoA/(S)-citramalyl-CoA lyase: Noca_4393.
* Crotonoyl-CoA <=> (S)-3-Hydroxybutanoyl-CoA. (S)-3-Hydroxybutanoyl-CoA <=> Crotonoyl-CoA + H2O (R03026, EC 4.2.1.17). Catalysed by enoyl-CoA hydratase: Noca_1521, Noca_1813; 3-hydroxyacyl-CoA dehydrogenase / enoyl-CoA hydratase / 3-hydroxybutyryl-CoA epimerase: Noca_4562.
* (S)-3-Hydroxybutanoyl-CoA <=> Acetoacetyl-CoA. (S)-3-Hydroxybutanoyl-CoA + NAD+ <=> Acetoacetyl-CoA + NADH + H+ (R01975, EC 1.1.1.35). Catalysed by 3-hydroxyacyl-CoA dehydrogenase / enoyl-CoA hydratase / 3-hydroxybutyryl-CoA epimerase: Noca_4562.
* gamma-Oxalocrotonate <=> 2-Hydroxy-2,4-pentadienoate. gamma-Oxalocrotonate <=> 2-Hydroxy-2,4-pentadienoate + CO2 (R02602, EC 4.1.1.77). Catalysed by 2-oxo-3-hexenedioate decarboxylase: Noca_2055.
* 2-Oxo-5-methyl-cis-muconate <=> 2-Hydroxy-cis-hex-2,4-dienoate. 2-Oxo-5-methyl-cis-muconate <=> 2-Hydroxy-cis-hex-2,4-dienoate + CO2 (R05374, EC 4.1.1.77). Catalysed by 2-oxo-3-hexenedioate decarboxylase: Noca_2055.
* Oxaloacetate + Acetyl-CoA <=> Citrate. Citrate + CoA <=> Acetyl-CoA + H2O + Oxaloacetate (R00351, EC 2.3.3.1). Catalysed by citrate synthase: Noca_0733, Noca_0888.
* Isocitrate <=> Oxalosuccinate. Isocitrate + NADP+ <=> Oxalosuccinate + NADPH + H+ (R01899, EC 1.1.1.42). Catalysed by isocitrate dehydrogenase: Noca_3575.
* Oxalosuccinate <=> 2-Oxoglutarate. Oxalosuccinate <=> 2-Oxoglutarate + CO2 (R00268, EC 1.1.1.42). Catalysed by isocitrate dehydrogenase: Noca_3575.
* 2-Oxoglutarate <=> L-Glutamate. L-Glutamate + NADP+ + H2O <=> 2-Oxoglutarate + Ammonia + NADPH + H+ (R00248, EC 1.4.1.13, 1.4.1.4). Catalysed by glutamate dehydrogenase (NADP+): Noca_1658; glutamate synthase (NADPH) large chain: Noca_3022; glutamate synthase (NADPH) small chain: Noca_3021.
* 5-Aminopentanoate <=> 5-Oxopentanoate. 5-Aminopentanoate + 2-Oxoglutarate <=> 5-Oxopentanoate + L-Glutamate (R02274, EC 2.6.1.48). Catalysed by 4-aminobutyrate aminotransferase / (S)-3-amino-2-methylpropionate transaminase / 5-aminovalerate transaminase: Noca_0645, Noca_3205.
* 5-Oxopentanoate <=> Glutarate. 5-Oxopentanoate + NAD+ + H2O <=> Glutarate + NADH + H+ (R02401, EC 1.2.1.20). Catalysed by succinate-semialdehyde dehydrogenase / glutarate-semialdehyde dehydrogenase: Noca_0646, Noca_0692, Noca_1116, Noca_1188, Noca_3633, Noca_4004, Noca_4188, Noca_4473, Noca_4598.
* (S)-2-Hydroxyglutarate <=> 2-Oxoglutarate. (S)-2-Hydroxyglutarate + Quinone <=> 2-Oxoglutarate + Hydroquinone (R12217, EC 1.1.5.13). Catalysed by (S)-2-hydroxyglutarate dehydrogenase: Noca_0034.
* Glutaryl-CoA <=> Crotonoyl-CoA. Glutaryl-CoA + Electron-transferring flavoprotein <=> Crotonoyl-CoA + Reduced electron-transferring flavoprotein + CO2 (R02488, EC 1.3.8.6). Catalysed by glutaryl-CoA dehydrogenase: Noca_4292.
* 4-Methylbenzyl alcohol <=> p-Tolualdehyde. 4-Methylbenzyl alcohol + NAD+ <=> p-Tolualdehyde + NADH + H+ (R05282, EC 1.1.1.90). Catalysed by aryl-alcohol dehydrogenase: Noca_1176, Noca_2120, Noca_3471.
* 2-Methylbenzyl alcohol <=> 2-Methylbenzaldehyde. 2-Methylbenzyl alcohol + NAD+ <=> 2-Methylbenzaldehyde + NADH + H+ (R05348, EC 1.1.1.90). Catalysed by aryl-alcohol dehydrogenase: Noca_1176, Noca_2120, Noca_3471.
* 3-Methylbenzyl alcohol <=> 3-Methylbenzaldehyde. 3-Methylbenzyl alcohol + NAD+ <=> 3-Methylbenzaldehyde + NADH + H+ (R05347, EC 1.1.1.90). Catalysed by aryl-alcohol dehydrogenase: Noca_1176, Noca_2120, Noca_3471.
* 5,10-Methylenetetrahydromethanopterin <=> 5-Methyl-5,6,7,8-tetrahydromethanopterin. 5,10-Methylenetetrahydromethanopterin + Reduced coenzyme F420 <=> 5-Methyl-5,6,7,8-tetrahydromethanopterin + Coenzyme F420 (R04464, EC 1.5.98.2). Catalysed by 5,10-methylenetetrahydromethanopterin reductase: Noca_0856, Noca_1630.
* Acetate <=> Acetyl-CoA. ATP + Acetate + CoA <=> AMP + Diphosphate + Acetyl-CoA (R00235, EC 6.2.1.1). Catalysed by acetyl-CoA synthetase: Noca_0346, Noca_0860.
* Formate + Tetrahydrofolate <=> 10-Formyltetrahydrofolate. Tetrahydrofolate + Formate + ATP <=> ADP + Orthophosphate + 10-Formyltetrahydrofolate (R00943, EC 6.3.4.3). Catalysed by formate--tetrahydrofolate ligase: Noca_4561.
* 10-Formyltetrahydrofolate <=> 5,10-Methenyltetrahydrofolate. 5,10-Methenyltetrahydrofolate + H2O <=> 10-Formyltetrahydrofolate + H+ (R01655, EC 3.5.4.9). Catalysed by methylenetetrahydrofolate dehydrogenase (NADP+) / methenyltetrahydrofolate cyclohydrolase: Noca_0641, Noca_3582.
* 5,10-Methenyltetrahydrofolate <=> 5,10-Methylenetetrahydrofolate. 5,10-Methylenetetrahydrofolate + NADP+ <=> 5,10-Methenyltetrahydrofolate + NADPH (R01220, EC 1.5.1.5). Catalysed by methylenetetrahydrofolate dehydrogenase (NADP+) / methenyltetrahydrofolate cyclohydrolase: Noca_0641, Noca_3582.
* 5,10-Methylenetetrahydrofolate <=> 5-Methyltetrahydrofolate. 5-Methyltetrahydrofolate + NAD+ <=> 5,10-Methylenetetrahydrofolate + NADH + H+ (R07168, EC 1.5.1.54). Catalysed by methylenetetrahydrofolate reductase (NADH): Noca_3083.
* Fumarate <=> Succinate. Fumarate + Coenzyme M + Coenzyme B <=> Succinate + Coenzyme M 7-mercaptoheptanoylthreonine-phosphate heterodisulfide (R10660, EC 1.3.4.1). Catalysed by fumarate reductase (CoM/CoB) subunit A: Noca_0032.
* Nicotinate <=> 6-Hydroxynicotinate. Nicotinate + H2O + 2 Ferricytochrome <=> 6-Hydroxynicotinate + 2 Ferrocytochrome + 2 H+ (R09473, EC 1.17.2.1). Catalysed by nicotinate dehydrogenase subunit A: Noca_4457.
* Phosphoenolpyruvate <=> (2R)-O-Phospho-3-sulfolactate. (2R)-O-Phospho-3-sulfolactate <=> Sulfite + Phosphoenolpyruvate (R07476, EC 4.4.1.19). Catalysed by phosphosulfolactate synthase: Noca_4816, Noca_4839.
* (2R)-3-Sulfolactate <=> 3-Sulfopyruvate. (2R)-3-Sulfolactate + NAD+ <=> 3-Sulfopyruvate + NADH + H+ (R07136, EC 1.1.1.37). Catalysed by malate dehydrogenase: Noca_3578.
* L-Aspartate <=> 4-Phospho-L-aspartate. ATP + L-Aspartate <=> ADP + 4-Phospho-L-aspartate (R00480, EC 2.7.2.4). Catalysed by aspartate kinase: Noca_0321.
* 4-Phospho-L-aspartate <=> L-Aspartate 4-semialdehyde. L-Aspartate 4-semialdehyde + Orthophosphate + NADP+ <=> 4-Phospho-L-aspartate + NADPH + H+ (R02291, EC 1.2.1.11). Catalysed by aspartate-semialdehyde dehydrogenase: Noca_0322.
* L-Ribulose 5-phosphate <=> D-Xylulose 5-phosphate (R05850, EC 5.1.3.4). Catalysed by L-ribulose-5-phosphate 4-epimerase: Noca_0381.
* 3-Oxopropanoate <=> Acetyl-CoA. 3-Oxopropanoate + CoA + NAD+ <=> Acetyl-CoA + CO2 + NADH + H+ (R00705, EC 1.2.1.18, 1.2.1.27). Catalysed by malonate-semialdehyde dehydrogenase (acetylating) / methylmalonate-semialdehyde dehydrogenase: Noca_4626.
* 3-Oxopropanoate <=> Acetyl-CoA. 3-Oxopropanoate + CoA + NADP+ <=> Acetyl-CoA + CO2 + NADPH + H+ (R00706, EC 1.2.1.18). Catalysed by malonate-semialdehyde dehydrogenase (acetylating) / methylmalonate-semialdehyde dehydrogenase: Noca_4626.
* Benzyl alcohol <=> Benzaldehyde. Benzyl alcohol + NAD+ <=> Benzaldehyde + NADH + H+ (R01763, EC 1.1.1.90). Catalysed by aryl-alcohol dehydrogenase: Noca_1176, Noca_2120, Noca_3471.
* (Z)-But-2-ene-1,2,3-tricarboxylate <=> (2S,3R)-3-Hydroxybutane-1,2,3-tricarboxylate. (2S,3R)-3-Hydroxybutane-1,2,3-tricarboxylate <=> (Z)-But-2-ene-1,2,3-tricarboxylate + H2O (R04425, EC 4.2.1.99). Catalysed by aconitate hydratase A / 2-methylisocitrate dehydratase: Noca_2876.
* Acetaldehyde <=> Acetate. Acetaldehyde + NAD+ + H2O <=> Acetate + NADH + H+ (R00710, EC 1.2.1.3). Catalysed by aldehyde dehydrogenase (NAD+): Noca_3529, Noca_3634.
* Acetate <=> Acetyl-CoA. ATP + Acetate + CoA <=> ADP + Acetyl-CoA + Orthophosphate (R00229, EC 6.2.1.13). Catalysed by acetate---CoA ligase (ADP-forming): Noca_4811, Noca_4844.
* Acetaldehyde <=> Acetate. Acetaldehyde + NADP+ + H2O <=> Acetate + NADPH + H+ (R00711, EC 1.2.1.-). Catalysed by aldehyde dehydrogenase: Noca_2092.
* Ethylene <=> Ethylene oxide. Ethylene + Oxygen + NADH + H+ <=> Ethylene oxide + NAD+ + H2O (R05444, EC 1.14.13.69). Catalysed by alkene monooxygenase alpha subunit: Noca_4807; alkene monooxygenase beta subunit: Noca_4809; alkene monooxygenase coupling protein: Noca_4808; alkene monooxygenase reductase: Noca_4806.
* Glycolate <=> Glyoxylate. Glycolate + Oxygen <=> Glyoxylate + Hydrogen peroxide (R00475, EC 1.1.3.15). Catalysed by glycolate dehydrogenase FAD-linked subunit: Noca_2155, Noca_3277.
* Glycolate <=> Glyoxylate. Glycolate + Acceptor <=> Glyoxylate + Reduced acceptor (R00476, EC 1.1.99.14). Catalysed by glycolate dehydrogenase FAD-linked subunit: Noca_2155, Noca_3277.
* Ethylene oxide <=> 2-Hydroxyethyl-CoM. Ethylene oxide + Coenzyme M <=> 2-Hydroxyethyl-CoM (R11897, EC 4.4.1.23). Catalysed by 2-hydroxypropyl-CoM lyase: Noca_4810.
* Succinate + 2-Hydroxy-2,4-pentadienoate <=> 2-Hydroxy-6-oxonona-2,4-diene-1,9-dioate. 2-Hydroxy-2,4-pentadienoate + Succinate <=> 2-Hydroxy-6-oxonona-2,4-diene-1,9-dioate + H2O (R02603, EC 3.7.1.14). Catalysed by 2-hydroxy-6-oxonona-2,4-dienedioate hydrolase: Noca_2141.
* Fumarate + Acetoacetate <=> 4-Fumarylacetoacetate. Acetoacetate + Fumarate <=> 4-Fumarylacetoacetate + H2O (R01364, EC 3.7.1.2). Catalysed by fumarylacetoacetase: Noca_0655.
* Pyruvate <=> Phosphoenolpyruvate. ATP + Pyruvate <=> ADP + Phosphoenolpyruvate (R00200, EC 2.7.1.40). Catalysed by pyruvate kinase: Noca_3020.
* Phosphoenolpyruvate <=> Enolpyruvoyl-2-diphospho-5'-guanosine. Phosphoenolpyruvate + GTP <=> Enolpyruvoyl-2-diphospho-5'-guanosine + Diphosphate (R12646, EC 2.7.7.105). Catalysed by 2-phospho-L-lactate/phosphoenolpyruvate guanylyltransferase: Noca_0815, Noca_0865, Noca_3295.
* Enolpyruvoyl-2-diphospho-5'-guanosine + 7,8-Didemethyl-8-hydroxy-5-deazariboflavin <=> Dehydro coenzyme F420-0. Enolpyruvoyl-2-diphospho-5'-guanosine + 7,8-Didemethyl-8-hydroxy-5-deazariboflavin <=> GMP + Dehydro coenzyme F420-0 (R12648, EC 2.7.8.28). Catalysed by LPPG:FO 2-phospho-L-lactate transferase: Noca_1410.
* Pyruvate <=> Acetyl-CoA. Pyruvate + CoA + NAD+ <=> Acetyl-CoA + CO2 + NADH + H+ (R00209, EC 1.2.1.104). Catalysed by pyruvate dehydrogenase E1 component: Noca_1993, Noca_2105, Noca_4858; dihydrolipoyl dehydrogenase: Noca_2304, Noca_3518; pyruvate dehydrogenase E2 component (dihydrolipoyllysine-residue acetyltransferase): Noca_2303, Noca_4453.
* Succinate semialdehyde <=> Succinate. Succinate semialdehyde + NAD+ + H2O <=> Succinate + NADH + H+ (R00713, EC 1.2.1.16). Catalysed by succinate-semialdehyde dehydrogenase / glutarate-semialdehyde dehydrogenase: Noca_0646, Noca_0692, Noca_1116, Noca_1188, Noca_3633, Noca_4004, Noca_4188, Noca_4473, Noca_4598.
* Succinate semialdehyde <=> Succinate. Succinate semialdehyde + NADP+ + H2O <=> Succinate + NADPH + H+ (R00714, EC 1.2.1.16, 1.2.1.79). Catalysed by succinate-semialdehyde dehydrogenase / glutarate-semialdehyde dehydrogenase: Noca_0646, Noca_0692, Noca_1116, Noca_1188, Noca_3633, Noca_4004, Noca_4188, Noca_4473, Noca_4598.
* (S)-3-Hydroxybutanoyl-CoA <=> Acetoacetyl-CoA. (S)-3-Hydroxybutanoyl-CoA + NADP+ <=> Acetoacetyl-CoA + NADPH + H+ (R01976, EC 1.1.1.157). Catalysed by 3-hydroxybutyryl-CoA dehydrogenase: Noca_1784, Noca_4074, Noca_4294, Noca_4392.
* 4-Methylcatechol <=> 3-Methyl-cis,cis-hexadienedioate. 4-Methylcatechol + Oxygen <=> 3-Methyl-cis,cis-hexadienedioate (R05299, EC 1.13.11.1). Catalysed by catechol 1,2-dioxygenase: Noca_0836.
* Oxaloacetate <=> Phosphoenolpyruvate. GTP + Oxaloacetate <=> GDP + Phosphoenolpyruvate + CO2 (R00431, EC 4.1.1.32). Catalysed by phosphoenolpyruvate carboxykinase (GTP): Noca_0190, Noca_4168, Noca_4472.
* Oxaloacetate <=> Phosphoenolpyruvate. ITP + Oxaloacetate <=> IDP + Phosphoenolpyruvate + CO2 (R00726, EC 4.1.1.32). Catalysed by phosphoenolpyruvate carboxykinase (GTP): Noca_0190, Noca_4168, Noca_4472.
* Adipate semialdehyde <=> Adipate. Adipate semialdehyde + NADP+ + H2O <=> Adipate + NADPH + H+ (R05099, EC 1.2.1.4). Catalysed by NADP-dependent aldehyde dehydrogenase: Noca_0086.
* L-Glutamate <=> L-Glutamine. 2 L-Glutamate + NADP+ <=> L-Glutamine + 2-Oxoglutarate + NADPH + H+ (R00114, EC 1.4.1.13). Catalysed by glutamate synthase (NADPH) large chain: Noca_3022; glutamate synthase (NADPH) small chain: Noca_3021.
* L-Glutamate <=> 2-Oxoglutarate. L-Glutamate + NAD+ + H2O <=> 2-Oxoglutarate + Ammonia + NADH + H+ (R00243, EC 1.4.1.2). Catalysed by glutamate dehydrogenase: Noca_1225.
* 2-Oxoglutarate <=> Succinyl-CoA. 2-Oxoglutarate + CoA + NAD+ <=> Succinyl-CoA + CO2 + NADH + H+ (R08549, EC 1.2.1.105). Catalysed by dihydrolipoyl dehydrogenase: Noca_2304, Noca_3518; multifunctional 2-oxoglutarate metabolism enzyme: Noca_1737.
* 4-Aminobutanoate <=> Succinate semialdehyde. 4-Aminobutanoate + 2-Oxoglutarate <=> Succinate semialdehyde + L-Glutamate (R01648, EC 2.6.1.19). Catalysed by 4-aminobutyrate aminotransferase / (S)-3-amino-2-methylpropionate transaminase / 5-aminovalerate transaminase: Noca_0645, Noca_3205.
* L-Glutamate <=> L-Glutamyl-tRNA(Glu). tRNA(Glu) + L-Glutamate + ATP <=> L-Glutamyl-tRNA(Glu) + Diphosphate + AMP (R05578, EC 6.1.1.17). Catalysed by glutamyl-tRNA synthetase: Noca_3336.
* L-Glutamyl-tRNA(Glu) <=> (S)-4-Amino-5-oxopentanoate. L-Glutamyl-tRNA(Glu) + NADPH + H+ <=> (S)-4-Amino-5-oxopentanoate + tRNA(Glu) + NADP+ (R04109, EC 1.2.1.70). Catalysed by glutamyl-tRNA reductase: Noca_0494, Noca_1962.
* (S)-4-Amino-5-oxopentanoate <=> 5-Aminolevulinate. 5-Aminolevulinate <=> (S)-4-Amino-5-oxopentanoate (R02272, EC 5.4.3.8). Catalysed by glutamate-1-semialdehyde 2,1-aminomutase: Noca_0499, Noca_3921.
* 5-Aminolevulinate <=> Porphobilinogen. 2 5-Aminolevulinate <=> Porphobilinogen + 2 H2O (R00036, EC 4.2.1.24). Catalysed by porphobilinogen synthase: Noca_0497.
* Porphobilinogen <=> Hydroxymethylbilane. 4 Porphobilinogen + H2O <=> Hydroxymethylbilane + 4 Ammonia (R00084, EC 2.5.1.61). Catalysed by hydroxymethylbilane synthase: Noca_0495.
* Hydroxymethylbilane <=> Uroporphyrinogen III. Hydroxymethylbilane <=> Uroporphyrinogen III + H2O (R03165, EC 4.2.1.75). Catalysed by uroporphyrinogen-III synthase: Noca_0354; uroporphyrinogen III methyltransferase / synthase: Noca_0496.
* Uroporphyrinogen III <=> Precorrin 2. 2 S-Adenosyl-L-methionine + Uroporphyrinogen III <=> 2 S-Adenosyl-L-homocysteine + Precorrin 2 (R03194, EC 2.1.1.107). Catalysed by uroporphyrin-III C-methyltransferase / precorrin-2 dehydrogenase / sirohydrochlorin ferrochelatase: Noca_2600; uroporphyrinogen III methyltransferase / synthase: Noca_0496.
* Precorrin 2 <=> Sirohydrochlorin. Precorrin 2 + NAD+ <=> Sirohydrochlorin + NADH + H+ (R03947, EC 1.3.1.76). Catalysed by uroporphyrin-III C-methyltransferase / precorrin-2 dehydrogenase / sirohydrochlorin ferrochelatase: Noca_2600.
* 3-Phospho-D-glycerate <=> 3-Phosphonooxypyruvate. 3-Phospho-D-glycerate + NAD+ <=> 3-Phosphonooxypyruvate + NADH + H+ (R01513, EC 1.1.1.95). Catalysed by D-3-phosphoglycerate dehydrogenase / 2-oxoglutarate reductase: Noca_3385, Noca_3951.
* D-Fructose 6-phosphate <=> D-Erythrose 4-phosphate. D-Fructose 6-phosphate + Orthophosphate <=> Acetyl phosphate + D-Erythrose 4-phosphate + H2O (R00761, EC 4.1.2.22). Catalysed by xylulose-5-phosphate/fructose-6-phosphate phosphoketolase: Noca_3620.
* D-Fructose 6-phosphate <=> D-Fructose 1,6-bisphosphate. Diphosphate + D-Fructose 6-phosphate <=> Orthophosphate + D-Fructose 1,6-bisphosphate (R00764, EC 2.7.1.90). Catalysed by diphosphate-dependent phosphofructokinase: Noca_3098.
* D-Ribose 5-phosphate <=> 5-Phospho-alpha-D-ribose 1-diphosphate. ATP + D-Ribose 5-phosphate <=> AMP + 5-Phospho-alpha-D-ribose 1-diphosphate (R01049, EC 2.7.6.1). Catalysed by ribose-phosphate pyrophosphokinase: Noca_0909.
* L-Serine <=> O-Acetyl-L-serine. L-Serine + Acetyl-CoA <=> O-Acetyl-L-serine + CoA (R00586, EC 2.3.1.30). Catalysed by serine O-acetyltransferase: Noca_4306.
* Hydrogen sulfide + O-Acetyl-L-serine <=> Acetate + L-Cysteine. O-Acetyl-L-serine + Hydrogen sulfide <=> L-Cysteine + Acetate (R00897, EC 2.5.1.47). Catalysed by cysteine synthase: Noca_1627, Noca_4307.
* L-Serine <=> 5,10-Methylenetetrahydromethanopterin. L-Serine + 5,6,7,8-Tetrahydromethanopterin <=> 5,10-Methylenetetrahydromethanopterin + Glycine + H2O (R09099, EC 2.1.2.1). Catalysed by glycine hydroxymethyltransferase: Noca_2352.
* 2-Phospho-D-glycerate <=> 3-Phospho-D-glycerate (R01518, EC 5.4.2.11). Catalysed by 2,3-bisphosphoglycerate-dependent phosphoglycerate mutase: Noca_4043.
* alpha-D-Glucose 6-phosphate <=> beta-D-Fructose 6-phosphate (R02740, EC 5.3.1.9). Catalysed by glucose-6-phosphate isomerase: Noca_2539.
* Homogentisate <=> 4-Maleylacetoacetate. Homogentisate + Oxygen <=> 4-Maleylacetoacetate (R02519, EC 1.13.11.5). Catalysed by homogentisate 1,2-dioxygenase: Noca_0657.
* Maleylpyruvate <=> 3-Fumarylpyruvate (R03868, EC 5.2.1.4). Catalysed by maleylpyruvate isomerase: Noca_2523.
* 2,6-Dihydroxypyridine <=> 2,3,6-Trihydroxypyridine. 2,6-Dihydroxypyridine + Oxygen + NADH + H+ <=> 2,3,6-Trihydroxypyridine + NAD+ + H2O (R04130, EC 1.14.13.10). Catalysed by 2,6-dihydroxypyridine 3-monooxygenase: Noca_0592.
* D-Gluconic acid <=> 6-Phospho-D-gluconate. ATP + D-Gluconic acid <=> ADP + 6-Phospho-D-gluconate (R01737, EC 2.7.1.12). Catalysed by gluconokinase: Noca_3722.
* 2-Dehydro-3-deoxy-D-gluconate <=> (4S)-4,6-Dihydroxy-2,5-dioxohexanoate. 2-Dehydro-3-deoxy-D-gluconate + NAD+ <=> (4S)-4,6-Dihydroxy-2,5-dioxohexanoate + NADH + H+ (R01542, EC 1.1.1.127). Catalysed by 2-dehydro-3-deoxy-D-gluconate 5-dehydrogenase: Noca_4929.
* L-Aspartate 4-semialdehyde <=> (2S,4S)-4-Hydroxy-2,3,4,5-tetrahydrodipicolinate. L-Aspartate 4-semialdehyde + Pyruvate <=> (2S,4S)-4-Hydroxy-2,3,4,5-tetrahydrodipicolinate + H2O (R10147, EC 4.3.3.7). Catalysed by 4-hydroxy-tetrahydrodipicolinate synthase: Noca_0033, Noca_2315.
* Pimeloyl-CoA <=> 6-Carboxyhex-2-enoyl-CoA. Pimeloyl-CoA + NAD+ <=> 6-Carboxyhex-2-enoyl-CoA + NADH + H+ (R05311, EC 1.3.1.62). Catalysed by pimeloyl-CoA dehydrogenase large subunit: Noca_3726; pimeloyl-CoA dehydrogenase small subunit: Noca_3727.
* 3-Hydroxypimeloyl-CoA <=> 3-Oxopimeloyl-CoA. 3-Hydroxypimeloyl-CoA + NAD+ <=> 3-Oxopimeloyl-CoA + NADH + H+ (R05305, EC 1.1.1.35). Catalysed by 3-hydroxyacyl-CoA dehydrogenase / enoyl-CoA hydratase / 3-hydroxybutyryl-CoA epimerase: Noca_4562.
* 3-Oxopimeloyl-CoA <=> Glutaryl-CoA. 3-Oxopimeloyl-CoA + CoA <=> Glutaryl-CoA + Acetyl-CoA (R05586, EC 2.3.1.16). Catalysed by acetyl-CoA acyltransferase: Noca_2853.
* Dimethylamine <=> Methylamine. Dimethylamine + H2O + Electron-transferring flavoprotein <=> Methylamine + Formaldehyde + Reduced electron-transferring flavoprotein (R01588, EC 1.5.8.1). Catalysed by dimethylamine/trimethylamine dehydrogenase: Noca_0579, Noca_0618.
* Trimethylamine <=> Dimethylamine. Trimethylamine + H2O + Electron-transferring flavoprotein <=> Dimethylamine + Formaldehyde + Reduced electron-transferring flavoprotein (R02511, EC 1.5.8.2). Catalysed by dimethylamine/trimethylamine dehydrogenase: Noca_0579, Noca_0618.
* Xanthine <=> Urate. Xanthine + NAD+ + H2O <=> Urate + NADH + H+ (R02103, EC 1.17.1.4). Catalysed by xanthine dehydrogenase small subunit: Noca_1636; xanthine dehydrogenase large subunit: Noca_1637.
* Urate <=> 5-Hydroxyisourate. Urate + Oxygen + H2O <=> 5-Hydroxyisourate + Hydrogen peroxide (R02106, EC 1.7.3.3). Catalysed by urate oxidase: Noca_1142.
* 5-Hydroxyisourate <=> 5-Hydroxy-2-oxo-4-ureido-2,5-dihydro-1H-imidazole-5-carboxylate. 5-Hydroxyisourate + H2O <=> 5-Hydroxy-2-oxo-4-ureido-2,5-dihydro-1H-imidazole-5-carboxylate (R06601, EC 3.5.2.17). Catalysed by 5-hydroxyisourate hydrolase: Noca_1143.
* 5-Hydroxy-2-oxo-4-ureido-2,5-dihydro-1H-imidazole-5-carboxylate <=> (S)-Allantoin. 5-Hydroxy-2-oxo-4-ureido-2,5-dihydro-1H-imidazole-5-carboxylate <=> (S)-Allantoin + CO2 (R06604, EC 4.1.1.97). Catalysed by 2-oxo-4-hydroxy-4-carboxy-5-ureidoimidazoline decarboxylase: Noca_1144.
* (S)-Allantoin <=> Allantoate. (S)-Allantoin + H2O <=> Allantoate (R02425, EC 3.5.2.5). Catalysed by allantoinase: Noca_4086.
* Ammonia <=> L-Glutamine. ATP + L-Glutamate + Ammonia <=> ADP + Orthophosphate + L-Glutamine (R00253, EC 6.3.1.2). Catalysed by glutamine synthetase: Noca_0830, Noca_2046, Noca_2295, Noca_2587.
* (S)-Allantoin <=> (R)(-)-Allantoin (R03925, EC 5.1.99.3). Catalysed by allantoin racemase: Noca_0094.
* 1,3,7-Trimethyluric acid <=> 3,6,8-Trimethylallantoin. 1,3,7-Trimethyluric acid + Oxygen + 2 H2O <=> 3,6,8-Trimethylallantoin + CO2 + Hydrogen peroxide (R07981, EC 1.7.3.3). Catalysed by urate oxidase: Noca_1142.
* Acrylic acid <=> Propenoyl-CoA. Acetyl-CoA + Acrylic acid <=> Acetate + Propenoyl-CoA (R05509, EC 2.8.3.12). Catalysed by glutaconate CoA-transferase, subunit A: Noca_4813, Noca_4842; glutaconate CoA-transferase, subunit B: Noca_4812, Noca_4843.
* Acrylic acid <=> Acrylamide. Acrylic acid + Ammonia <=> Acrylamide + H2O (R05551, EC 3.5.1.4). Catalysed by amidase: Noca_0666, Noca_1228, Noca_1493, Noca_3358.
* 3'-Phosphoadenylyl sulfate <=> Adenylyl sulfate. 3'-Phosphoadenylyl sulfate + H2O <=> Adenylyl sulfate + Orthophosphate (R00508, EC 3.1.3.7). Catalysed by 3'(2'), 5'-bisphosphate nucleotidase: Noca_0913.
* O-Succinyl-L-homoserine + Hydrogen sulfide <=> L-Homocysteine + Succinate (R01288, EC 2.5.1.48). Catalysed by cystathionine gamma-synthase: Noca_0976, Noca_3292.
* Hydrogen sulfide <=> Polysulfide. n Hydrogen sulfide + n Quinone <=> Polysulfide + n Hydroquinone (R10152, EC 1.8.5.4). Catalysed by sulfide:quinone oxidoreductase: Noca_1673, Noca_3036.
* Hydrogen sulfide <=> Sulfur. Hydrogen sulfide + NAD+ <=> Sulfur + NADH + H+ (R10419, EC 1.8.1.18). Catalysed by CoA-dependent NAD(P)H sulfur oxidoreductase: Noca_4815, Noca_4840.
* Hydrogen sulfide <=> Sulfur. Hydrogen sulfide + NADP+ <=> Sulfur + NADPH + H+ (R10438, EC 1.8.1.18). Catalysed by CoA-dependent NAD(P)H sulfur oxidoreductase: Noca_4815, Noca_4840.
* 3-Oxoadipate <=> 3-Oxoadipyl-CoA. Succinyl-CoA + 3-Oxoadipate <=> Succinate + 3-Oxoadipyl-CoA (R02990, EC 2.8.3.6). Catalysed by 3-oxoadipate CoA-transferase, alpha subunit: Noca_1014; 3-oxoadipate CoA-transferase, beta subunit: Noca_1015.

Name of this pathway: Microbial metabolism in diverse environments - Nocardioides sp. JS614
KEGG pathway nca01120
